AGORA2 Salmonella enterica subsp enterica serovar Montevideo str CT 02035278: Transport, periplasmatic (part 3 of 5)
Organism: Salmonella enterica subsp enterica serovar Montevideo str CT 02035278
1046 reactions.

reaction | equation | compartment | EC | gene rule | PMID
beta-glucuronidase reaction product export Dihydroxyvoriconazole, periplasmatic | Dihydroxyvoriconazole [cytosol] => Dihydroxyvoriconazole [periplasm] | several | - | - | -
Dihydroxyvoriconazole diffusion extracellular to periplasm | Dihydroxyvoriconazole [extracellular space] <=> Dihydroxyvoriconazole [periplasm] | several | - | - | -
2-deoxy-D-ribose diffusion extracellular to periplasm | 2-deoxy-D-ribose [extracellular space] <=> 2-deoxy-D-ribose [periplasm] | several | - | - | -
Deoxyribose transport via ABC system, periplasmatic | ATP [cytosol] + 2-deoxy-D-ribose [periplasm] + H2O [cytosol] => ADP [cytosol] + 2-deoxy-D-ribose [cytosol] + H+ [cytosol] + phosphate [cytosol] | several | - | - | -
Dextrorphan O-Glucuronide diffusion extracellular to periplasm | Dextrorphan O-Glucuronide [extracellular space] <=> Dextrorphan O-Glucuronide [periplasm] | several | - | - | -
Glucuronate transport in via proton symport Dextrorphan O-Glucuronide, periplasmatic | Dextrorphan O-Glucuronide [periplasm] + H+ [periplasm] => Dextrorphan O-Glucuronide [cytosol] + H+ [cytosol] | several | - | - | -
beta-glucuronidase reaction product export Dextrorphan, periplasmatic | Dextrorphan [cytosol] => Dextrorphan [periplasm] | several | - | - | -
Dextrorphan diffusion extracellular to periplasm | Dextrorphan [extracellular space] <=> Dextrorphan [periplasm] | several | - | - | -
Efavirenz Glucuronide diffusion extracellular to periplasm | Efavirenz Glucuronide [extracellular space] <=> Efavirenz Glucuronide [periplasm] | several | - | - | -
Glucuronate transport in via proton symport Efavirenz Glucuronide, periplasmatic | Efavirenz Glucuronide [periplasm] + H+ [periplasm] => Efavirenz Glucuronide [cytosol] + H+ [cytosol] | several | - | - | -
beta-glucuronidase reaction product export Efavirenz, periplasmatic | Efavirenz [cytosol] => Efavirenz [periplasm] | several | - | - | -
Efavirenz diffusion extracellular to periplasm | Efavirenz [extracellular space] <=> Efavirenz [periplasm] | several | - | - | -
Eltrombopag Glucuronide (M2) diffusion extracellular to periplasm | Eltrombopag Glucuronide (M2) [extracellular space] <=> Eltrombopag Glucuronide (M2) [periplasm] | several | - | - | -
Glucuronate transport in via proton symport Eltrombopag Glucuronide (M2), periplasmatic | Eltrombopag Glucuronide (M2) [periplasm] + H+ [periplasm] => Eltrombopag Glucuronide (M2) [cytosol] + H+ [cytosol] | several | - | - | -
Eltrombopag M3 (Glucuronide Conjugate) diffusion extracellular to periplasm | Eltrombopag M3 (Glucuronide Conjugate) [extracellular space] <=> Eltrombopag M3 (Glucuronide Conjugate) [periplasm] | several | - | - | -
Glucuronate transport in via proton symport Eltrombopag M3 (Glucuronide Conjugate), periplasmatic | Eltrombopag M3 (Glucuronide Conjugate) [periplasm] + H+ [periplasm] => Eltrombopag M3 (Glucuronide Conjugate) [cytosol] + H+ [cytosol] | several | - | - | -
Eltrombopag M4 (Glucuronide Conjugate) diffusion extracellular to periplasm | Eltrombopag M4 (Glucuronide Conjugate) [extracellular space] <=> Eltrombopag M4 (Glucuronide Conjugate) [periplasm] | several | - | - | -
Glucuronate transport in via proton symport Eltrombopag M4 (Glucuronide Conjugate), periplasmatic | Eltrombopag M4 (Glucuronide Conjugate) [periplasm] + H+ [periplasm] => Eltrombopag M4 (Glucuronide Conjugate) [cytosol] + H+ [cytosol] | several | - | - | -
beta-glucuronidase reaction product export Eltrombopag, periplasmatic | Eltrombopag [cytosol] => Eltrombopag [periplasm] | several | - | - | -
Eltrombopag diffusion extracellular to periplasm | Eltrombopag [extracellular space] <=> Eltrombopag [periplasm] | several | - | - | -
17beta-estradiol 3-glucosiduronic acid diffusion extracellular to periplasm | 17beta-estradiol 3-glucosiduronic acid [extracellular space] <=> 17beta-estradiol 3-glucosiduronic acid [periplasm] | several | - | - | -
Glucuronate transport in via proton symport estradiol-17-glucuronide, periplasmatic | 17beta-estradiol 3-glucosiduronic acid [periplasm] + H+ [periplasm] => 17beta-estradiol 3-glucosiduronic acid [cytosol] + H+ [cytosol] | several | - | - | -
beta-glucuronidase reaction product export estradiol, periplasmatic | Estradiol c [cytosol] => Estradiol c [periplasm] | several | - | - | -
estradiol diffusion extracellular to periplasm | Estradiol c [extracellular space] <=> Estradiol c [periplasm] | several | - | - | -
16-Glucuronide-estriol diffusion extracellular to periplasm | 16-Glucuronide-estriol [extracellular space] <=> 16-Glucuronide-estriol [periplasm] | several | - | - | -
Glucuronate transport in via proton symport estriol-16-glucuronide, periplasmatic | 16-Glucuronide-estriol [periplasm] + H+ [periplasm] => 16-Glucuronide-estriol [cytosol] + H+ [cytosol] | several | - | - | -
beta-glucuronidase reaction product export estriol, periplasmatic | Estriol c [cytosol] => Estriol c [periplasm] | several | - | - | -
estriol diffusion extracellular to periplasm | Estriol c [extracellular space] <=> Estriol c [periplasm] | several | - | - | -
estrone 3-glucosiduronic acid diffusion extracellular to periplasm | estrone 3-glucosiduronic acid [extracellular space] <=> estrone 3-glucosiduronic acid [periplasm] | several | - | - | -
Glucuronate transport in via proton symport Estrone-3-glucuronide, periplasmatic | estrone 3-glucosiduronic acid [periplasm] + H+ [periplasm] => estrone 3-glucosiduronic acid [cytosol] + H+ [cytosol] | several | - | - | -
estrone diffusion extracellular to periplasm | Estrone cytosol [extracellular space] <=> Estrone cytosol [periplasm] | several | - | - | -
beta-glucuronidase reaction product export estrone, periplasmatic | Estrone cytosol [cytosol] => Estrone cytosol [periplasm] | several | - | - | -
ethanol diffusion extracellular to periplasm | Ethanol [extracellular space] <=> Ethanol [periplasm] | several | - | - | -
ethanol reversible transport via proton symport, periplasmatic | Ethanol [periplasm] + H+ [periplasm] <=> Ethanol [cytosol] + H+ [cytosol] | several | - | - | -
Ezetimibe Glucuronide diffusion extracellular to periplasm | Ezetimibe Glucuronide [extracellular space] <=> Ezetimibe Glucuronide [periplasm] | several | - | - | -
Glucuronate transport in via proton symport Ezetimibe Glucuronide, periplasmatic | Ezetimibe Glucuronide [periplasm] + H+ [periplasm] => Ezetimibe Glucuronide [cytosol] + H+ [cytosol] | several | - | - | -
beta-glucuronidase reaction product export Ezetimibe, periplasmatic | Ezetimibe [cytosol] => Ezetimibe [periplasm] | several | - | - | -
Ezetimibe diffusion extracellular to periplasm | Ezetimibe [extracellular space] <=> Ezetimibe [periplasm] | several | - | - | -
5-Fluorocytosine diffusion extracellular to periplasm | 5-Fluorocytosine [extracellular space] <=> 5-Fluorocytosine [periplasm] | several | - | - | -
5-fluorocytosine transport via Faciliated Diffusion, periplasmatic | 5-Fluorocytosine [periplasm] <=> 5-Fluorocytosine [cytosol] | several | - | - | -
Fe2+ diffusion extracellular to periplasm | Fe2+ [extracellular space] <=> Fe2+ [periplasm] | several | - | - | -
iron (II) transport via ABC system, periplasmatic | ATP [cytosol] + Fe2+ [periplasm] + H2O [cytosol] => ADP [cytosol] + Fe2+ [cytosol] + H+ [cytosol] + phosphate [cytosol] | several | - | - | -
Fe3+ diffusion extracellular to periplasm | Fe3+ [extracellular space] <=> Fe3+ [periplasm] | several | - | - | -
iron (III) transport via ABC system, periplasmatic | ATP [cytosol] + Fe3+ [periplasm] + H2O [cytosol] => ADP [cytosol] + Fe3+ [cytosol] + H+ [cytosol] + phosphate [cytosol] | several | 3.6.3.30 | - | -
Ferrichrome diffusion extracellular to periplasm | Ferrichrome [extracellular space] <=> Ferrichrome [periplasm] | several | - | - | -
Ferrichrome transport via ABC module, periplasmatic | ATP [cytosol] + Ferrichrome [periplasm] + H2O [cytosol] => ADP [cytosol] + Ferrichrome [cytosol] + H+ [cytosol] + phosphate [cytosol] | several | 3.6.3.34 | - | -
Formate diffusion extracellular to periplasm | Formate [extracellular space] <=> Formate [periplasm] | several | - | - | -
formate transport in via proton symport, periplasmatic | Formate [periplasm] + H+ [periplasm] <=> Formate [cytosol] + H+ [cytosol] | several | - | - | -
D-Fructose diffusion extracellular to periplasm | D-Fructose [extracellular space] <=> D-Fructose [periplasm] | several | - | - | -
D-fructose transport via PEP:Pyr PTS, periplasmatic | D-Fructose [periplasm] + Phosphoenolpyruvate [cytosol] => D-Fructose 1-phosphate [cytosol] + Pyruvate [cytosol] | several | - | - | -
L-Fucose 1-phosphate diffusion extracellular to periplasm | L-Fucose 1-phosphate [extracellular space] <=> L-Fucose 1-phosphate [periplasm] | several | - | - | -
Fucose 1-phosphate transport via phosphate antiport, periplasmatic | L-Fucose 1-phosphate [periplasm] + 2 phosphate [cytosol] <=> L-Fucose 1-phosphate [cytosol] + 2 phosphate [periplasm] | several | - | - | -
L-fucose diffusion extracellular to periplasm | L-fucose [extracellular space] <=> L-fucose [periplasm] | several | - | - | -
L-fucose transport via proton symport (2 per proton), periplasmatic | 2 L-fucose [periplasm] + H+ [periplasm] <=> 2 L-fucose [cytosol] + H+ [cytosol] | several | - | - | -
Fumarate diffusion extracellular to periplasm | Fumarate [extracellular space] <=> Fumarate [periplasm] | several | - | - | -
Fumarate transport via proton symport (2 H), periplasmatic | Fumarate [periplasm] + 2 H+ [periplasm] => Fumarate [cytosol] + 2 H+ [cytosol] | several | - | - | -
fumarate reversible transport via symport, periplasmatic | Fumarate [periplasm] + H+ [periplasm] <=> Fumarate [cytosol] + H+ [cytosol] | several | - | - | -
fluvstatin-glucuronide diffusion extracellular to periplasm | fluvstatin-glucuronide [extracellular space] <=> fluvstatin-glucuronide [periplasm] | several | - | - | -
Glucuronate transport in via proton symport fluvstatin-glucuronide, periplasmatic | fluvstatin-glucuronide [periplasm] + H+ [periplasm] => fluvstatin-glucuronide [cytosol] + H+ [cytosol] | several | - | - | -
des-isopropyl-dihydro-fluvastatin-tetranor-glucuronide diffusion extracellular to periplasm | des-isopropyl-dihydro-fluvastatin-tetranor-glucuronide [extracellular space] <=> des-isopropyl-dihydro-fluvastatin-tetranor-glucuronide [periplasm] | several | - | - | -
Glucuronate transport in via proton symport des-isopropyl-dihydro-fluvastatin-tetranor-glucuronide, periplasmatic | des-isopropyl-dihydro-fluvastatin-tetranor-glucuronide [periplasm] + H+ [periplasm] => des-isopropyl-dihydro-fluvastatin-tetranor-glucuronide [cytosol] + H+ [cytosol] | several | - | - | -
beta-glucuronidase reaction product export des-isopropyl-dihydro-fluvastatin-tetranor, periplasmatic | des-isopropyl-dihydro-fluvastatin-tetranor [cytosol] => des-isopropyl-dihydro-fluvastatin-tetranor [periplasm] | several | - | - | -
des-isopropyl-dihydro-fluvastatin-tetranor diffusion extracellular to periplasm | des-isopropyl-dihydro-fluvastatin-tetranor [extracellular space] <=> des-isopropyl-dihydro-fluvastatin-tetranor [periplasm] | several | - | - | -
beta-glucuronidase reaction product export fluvastatin, periplasmatic | fluvastatin [cytosol] => fluvastatin [periplasm] | several | - | - | -
fluvastatin diffusion extracellular to periplasm | fluvastatin [extracellular space] <=> fluvastatin [periplasm] | several | - | - | -
D-Glucose 6-phosphate diffusion extracellular to periplasm | D-Glucose 6-phosphate [extracellular space] <=> D-Glucose 6-phosphate [periplasm] | several | - | - | -
Glucose-6-phosphate transport via phosphate antiport, periplasmatic | D-Glucose 6-phosphate [periplasm] + 2 phosphate [cytosol] => D-Glucose 6-phosphate [cytosol] + 2 phosphate [periplasm] | several | - | - | -
D-Galactonate diffusion extracellular to periplasm | D-Galactonate [extracellular space] <=> D-Galactonate [periplasm] | several | - | - | -
D-galactonate transport via proton symport, reversible, periplasmatic | D-Galactonate [periplasm] + H+ [periplasm] <=> D-Galactonate [cytosol] + H+ [cytosol] | several | - | - | -
D-Galactarate diffusion extracellular to periplasm | D-Galactarate [extracellular space] <=> D-Galactarate [periplasm] | several | - | - | -
galactarate transport in via proton symport, periplasmatic | D-Galactarate [periplasm] + H+ [periplasm] <=> D-Galactarate [cytosol] + H+ [cytosol] | several | - | - | -
galactitol diffusion extracellular to periplasm | galactitol [extracellular space] <=> galactitol [periplasm] | several | - | - | -
Galactitol transport via PEP:Pyr PTS, periplasmatic | galactitol [periplasm] + Phosphoenolpyruvate [cytosol] => Galactitol 1-phosphate [cytosol] + Pyruvate [cytosol] | several | - | - | -
galacturonate transport in via proton symport, periplasmatic | D-Galacturonate [cytosol] + H+ [cytosol] <=> D-Galacturonate [periplasm] + H+ [periplasm] | several | - | - | -
D-Galacturonate diffusion extracellular to periplasm | D-Galacturonate [extracellular space] <=> D-Galacturonate [periplasm] | several | - | - | -
D-Galactose diffusion extracellular to periplasm | D-Galactose [extracellular space] <=> D-Galactose [periplasm] | several | - | - | -
D-galactose transport via ABC system, periplasmatic | ATP [cytosol] + D-Galactose [periplasm] + H2O [cytosol] => ADP [cytosol] + D-Galactose [cytosol] + H+ [cytosol] + phosphate [cytosol] | several | 3.6.3.17 | - | -
D-Galactose Transport via Proton Symport, periplasmatic | D-Galactose [periplasm] + 2 H+ [periplasm] <=> D-Galactose [cytosol] + 2 H+ [cytosol] | several | - | - | -
D-Glucosamine diffusion extracellular to periplasm | D-Glucosamine [extracellular space] <=> D-Glucosamine [periplasm] | several | - | - | -
D-glucosamine transport via PEP:Pyr PTS, periplasmatic | D-Glucosamine [periplasm] + Phosphoenolpyruvate [cytosol] => D-Glucosamine 6-phosphate [cytosol] + Pyruvate [cytosol] | several | - | - | -
glucosamine transport (proton symport), periplasmatic | D-Glucosamine [periplasm] + H+ [periplasm] <=> D-Glucosamine [cytosol] + H+ [cytosol] | several | - | - | -
gamma-butyrobetaine transport, periplasmatic | gamma-butyrobetaine [cytosol] => gamma-butyrobetaine [periplasm] | several | - | - | -
glycolaldehyde diffusion extracellular to periplasm | glycolaldehyde [extracellular space] <=> glycolaldehyde [periplasm] | several | - | - | -
Glycoaldehydye reversible transport, periplasmatic | glycolaldehyde [periplasm] <=> glycolaldehyde [cytosol] | several | - | - | -
glucuronide-conjugate of 3-methoxy-acetaminophen diffusion extracellular to periplasm | glucuronide-conjugate of 3-methoxy-acetaminophen [extracellular space] <=> glucuronide-conjugate of 3-methoxy-acetaminophen [periplasm] | several | - | - | -
Glucuronate transport in via proton symport glucuronide-conjugate of 3-methoxy-acetaminophen, periplasmatic | glucuronide-conjugate of 3-methoxy-acetaminophen [periplasm] + H+ [periplasm] => glucuronide-conjugate of 3-methoxy-acetaminophen [cytosol] + H+ [cytosol] | several | - | - | -
D-gluconate diffusion extracellular to periplasm | D-gluconate [extracellular space] <=> D-gluconate [periplasm] | several | - | - | -
D-gluconate transport via proton symport, reversible, periplasmatic | D-gluconate [periplasm] + H+ [periplasm] <=> D-gluconate [cytosol] + H+ [cytosol] | several | - | - | -
D-glucarate(2-) diffusion extracellular to periplasm | D-glucarate(2-) [extracellular space] <=> D-glucarate(2-) [periplasm] | several | - | - | -
glucarate transport in via proton symport, periplasmatic | D-glucarate(2-) [periplasm] + H+ [periplasm] <=> D-glucarate(2-) [cytosol] + H+ [cytosol] | several | - | - | -
D-glucuronate diffusion extracellular to periplasm | D-glucuronate [extracellular space] <=> D-glucuronate [periplasm] | several | - | - | -
glucuronate transport in via proton symport, periplasmatic | D-glucuronate [periplasm] + H+ [periplasm] <=> D-glucuronate [cytosol] + H+ [cytosol] | several | - | - | -
D-glucose diffusion extracellular to periplasm | D-glucose [extracellular space] <=> D-glucose [periplasm] | several | - | - | -
D-glucose transport via ABC system, periplasmatic | ATP [cytosol] + D-glucose [periplasm] + H2O [cytosol] => ADP [cytosol] + D-glucose [cytosol] + H+ [cytosol] + phosphate [cytosol] | several | 3.6.3.17 | - | -
D-glucose transport via PEP:Pyr PTS, periplasmatic | D-glucose [periplasm] + Phosphoenolpyruvate [cytosol] => D-Glucose 6-phosphate [cytosol] + Pyruvate [cytosol] | several | - | - | -
D-glucose transport in via proton symport, periplasmatic | D-glucose [periplasm] + H+ [periplasm] => D-glucose [cytosol] + H+ [cytosol] | several | - | - | -
L-glutamine diffusion extracellular to periplasm | L-glutamine [extracellular space] <=> L-glutamine [periplasm] | several | - | - | -
L-glutamine transport via ABC system, periplasmatic | ATP [cytosol] + L-glutamine [periplasm] + H2O [cytosol] => ADP [cytosol] + L-glutamine [cytosol] + H+ [cytosol] + phosphate [cytosol] | several | 3.6.3.21 | - | -
Galantamine Glucuronide diffusion extracellular to periplasm | Galantamine Glucuronide [extracellular space] <=> Galantamine Glucuronide [periplasm] | several | - | - | -
Glucuronate transport in via proton symport Galantamine Glucuronide, periplasmatic | Galantamine Glucuronide [periplasm] + H+ [periplasm] => Galantamine Glucuronide [cytosol] + H+ [cytosol] | several | - | - | -
beta-glucuronidase reaction product export Galantamine, periplasmatic | Galantamine [cytosol] => Galantamine [periplasm] | several | - | - | -
Galantamine diffusion extracellular to periplasm | Galantamine [extracellular space] <=> Galantamine [periplasm] | several | - | - | -
L-glutamate diffusion extracellular to periplasm | L-glutamate [extracellular space] <=> L-glutamate [periplasm] | several | - | - | -
L-glutamate transport via ABC system, periplasmatic | ATP [cytosol] + L-glutamate [periplasm] + H2O [cytosol] => ADP [cytosol] + L-glutamate [cytosol] + H+ [cytosol] + phosphate [cytosol] | several | 3.6.3.21 | - | -
L-glutamate transport via proton symport, reversible, periplasmatic | L-glutamate [periplasm] + H+ [periplasm] <=> L-glutamate [cytosol] + H+ [cytosol] | several | - | - | -
Major Facilitator (Mfs) Tcdb:2.A.18.6.3, periplasmatic | L-glutamate [periplasm] + Sodium [periplasm] => L-glutamate [cytosol] + Sodium [cytosol] | several | - | - | -
Glycyl-L-asparagine diffusion extracellular to periplasm | Glycyl-L-asparagine [extracellular space] <=> Glycyl-L-asparagine [periplasm] | several | - | - | -
Glycyl-L-asparagine transport via ABC system, periplasmatic | ATP [cytosol] + Glycyl-L-asparagine [periplasm] + H2O [cytosol] => ADP [cytosol] + Glycyl-L-asparagine [cytosol] + H+ [cytosol] + phosphate [cytosol] | several | - | - | -
Glycyl-L-aspartate diffusion extracellular to periplasm | Glycyl-L-aspartate [extracellular space] <=> Glycyl-L-aspartate [periplasm] | several | - | - | -
Glycyl-L-aspartate transport via ABC system, periplasmatic | ATP [cytosol] + Glycyl-L-aspartate [periplasm] + H2O [cytosol] => ADP [cytosol] + Glycyl-L-aspartate [cytosol] + H+ [cytosol] + phosphate [cytosol] | several | - | - | -
glycine betaine diffusion extracellular to periplasm | glycine betaine [extracellular space] <=> glycine betaine [periplasm] | several | - | - | -
Glycine betaine transport via ABC system, periplasmatic | ATP [cytosol] + glycine betaine [periplasm] + H2O [cytosol] => ADP [cytosol] + glycine betaine [cytosol] + H+ [cytosol] + phosphate [cytosol] | several | - | - | -
Glycerol 3-phosphate diffusion extracellular to periplasm | Glycerol 3-phosphate [extracellular space] <=> Glycerol 3-phosphate [periplasm] | several | - | - | -
sn-Glycerol 3-phosphate transport via ABC system, periplasmatic | ATP [cytosol] + Glycerol 3-phosphate [periplasm] + H2O [cytosol] => ADP [cytosol] + Glycerol 3-phosphate [cytosol] + H+ [cytosol] + phosphate [cytosol] | several | 3.6.3.20 | - | -
glycerol-3-phosphate transport in via proton symport irreversible, periplasmatic | Glycerol 3-phosphate [periplasm] + H+ [periplasm] => Glycerol 3-phosphate [cytosol] + H+ [cytosol] | several | - | - | -
Gly-Cys diffusion extracellular to periplasm | Gly-Cys [extracellular space] <=> Gly-Cys [periplasm] | several | - | - | -
Gly-Cys ABC transporter, periplasmatic | ATP [cytosol] + Gly-Cys [periplasm] + H2O [cytosol] => ADP [cytosol] + Gly-Cys [cytosol] + H+ [cytosol] + phosphate [cytosol] | several | - | - | -
Glycerol diffusion extracellular to periplasm | Glycerol [extracellular space] <=> Glycerol [periplasm] | several | - | - | -
Glycerol Transport via Channel, periplasmatic | Glycerol [cytosol] <=> Glycerol [periplasm] | several | - | - | -
Glycyl-L-glutamine diffusion extracellular to periplasm | Glycyl-L-glutamine [extracellular space] <=> Glycyl-L-glutamine [periplasm] | several | - | - | -
Glycyl-L-glutamine transport via ABC system, periplasmatic | ATP [cytosol] + Glycyl-L-glutamine [periplasm] + H2O [cytosol] => ADP [cytosol] + Glycyl-L-glutamine [cytosol] + H+ [cytosol] + phosphate [cytosol] | several | - | - | -
Glycyl-L-glutamate diffusion extracellular to periplasm | Glycyl-L-glutamate [extracellular space] <=> Glycyl-L-glutamate [periplasm] | several | - | - | -
Glycyl-L-glutamate transport via ABC system, periplasmatic | ATP [cytosol] + Glycyl-L-glutamate [periplasm] + H2O [cytosol] => ADP [cytosol] + Glycyl-L-glutamate [cytosol] + H+ [cytosol] + phosphate [cytosol] | several | - | - | -
Glycylleucine diffusion extracellular to periplasm | Glycylleucine [extracellular space] <=> Glycylleucine [periplasm] | several | - | - | -
Transport of Glycylleucine by the Apical Pept1 Amino Acid Transporters, periplasmatic | Glycylleucine [periplasm] + H+ [periplasm] => Glycylleucine [cytosol] + H+ [cytosol] | several | - | - | -
Glycyl-L-methionine diffusion extracellular to periplasm | Glycyl-L-methionine [extracellular space] <=> Glycyl-L-methionine [periplasm] | several | - | - | -
Glycyl-L-methionine transport via ABC system, periplasmatic | ATP [cytosol] + Glycyl-L-methionine [periplasm] + H2O [cytosol] => ADP [cytosol] + Glycyl-L-methionine [cytosol] + H+ [cytosol] + phosphate [cytosol] | several | - | - | -
Glycylphenylalanine diffusion extracellular to periplasm | Glycylphenylalanine [extracellular space] <=> Glycylphenylalanine [periplasm] | several | - | - | -
Glycyl-L-phenylalanine transport via ABC system, periplasmatic | ATP [cytosol] + Glycylphenylalanine [periplasm] + H2O [cytosol] => ADP [cytosol] + Glycylphenylalanine [cytosol] + H+ [cytosol] + phosphate [cytosol] | several | - | - | -
Glycylproline diffusion extracellular to periplasm | Glycylproline [extracellular space] <=> Glycylproline [periplasm] | several | - | - | -
Glycyl-L-proline transport via ABC system, periplasmatic | ATP [cytosol] + Glycylproline [periplasm] + H2O [cytosol] => ADP [cytosol] + Glycylproline [cytosol] + H+ [cytosol] + phosphate [cytosol] | several | - | - | -
Glycyl-L-tyrosine diffusion extracellular to periplasm | Glycyl-L-tyrosine [extracellular space] <=> Glycyl-L-tyrosine [periplasm] | several | - | - | -
Glycyl-L-tyrosine transport via ABC system, periplasmatic | ATP [cytosol] + Glycyl-L-tyrosine [periplasm] + H2O [cytosol] => ADP [cytosol] + Glycyl-L-tyrosine [cytosol] + H+ [cytosol] + phosphate [cytosol] | several | - | - | -
Glycine diffusion extracellular to periplasm | Glycine [extracellular space] <=> Glycine [periplasm] | several | - | - | -
Glycine Reversible Transport via Proton Symport, periplasmatic | Glycine [periplasm] + H+ [periplasm] <=> Glycine [cytosol] + H+ [cytosol] | several | - | - | -
Gemfibrozil 1-O-Beta-Glucuronide diffusion extracellular to periplasm | Gemfibrozil 1-O-Beta-Glucuronide [extracellular space] <=> Gemfibrozil 1-O-Beta-Glucuronide [periplasm] | several | - | - | -
Glucuronate transport in via proton symport Gemfibrozil 1-O-Beta-Glucuronide, periplasmatic | Gemfibrozil 1-O-Beta-Glucuronide [periplasm] + H+ [periplasm] => Gemfibrozil 1-O-Beta-Glucuronide [cytosol] + H+ [cytosol] | several | - | - | -
M3 Glucuronide diffusion extracellular to periplasm | M3 Glucuronide [extracellular space] <=> M3 Glucuronide [periplasm] | several | - | - | -
Glucuronate transport in via proton symport M3 Glucuronide, periplasmatic | M3 Glucuronide [periplasm] + H+ [periplasm] => M3 Glucuronide [cytosol] + H+ [cytosol] | several | - | - | -
beta-glucuronidase reaction product export Gemfibrozil M3 (Benzoic Acid Metabolite), periplasmatic | Gemfibrozil M3 (Benzoic Acid Metabolite) [cytosol] => Gemfibrozil M3 (Benzoic Acid Metabolite) [periplasm] | several | - | - | -
Gemfibrozil M3 (Benzoic Acid Metabolite) diffusion extracellular to periplasm | Gemfibrozil M3 (Benzoic Acid Metabolite) [extracellular space] <=> Gemfibrozil M3 (Benzoic Acid Metabolite) [periplasm] | several | - | - | -
M2 Glucuronide diffusion extracellular to periplasm | M2 Glucuronide [extracellular space] <=> M2 Glucuronide [periplasm] | several | - | - | -
Glucuronate transport in via proton symport M2 Glucuronide, periplasmatic | M2 Glucuronide [periplasm] + H+ [periplasm] => M2 Glucuronide [cytosol] + H+ [cytosol] | several | - | - | -
beta-glucuronidase reaction product export Gemfibrozil M2 (Benzyl Alcohol Metabolite), periplasmatic | Gemfibrozil M2 (Benzyl Alcohol Metabolite) [cytosol] => Gemfibrozil M2 (Benzyl Alcohol Metabolite) [periplasm] | several | - | - | -
Gemfibrozil M2 (Benzyl Alcohol Metabolite) diffusion extracellular to periplasm | Gemfibrozil M2 (Benzyl Alcohol Metabolite) [extracellular space] <=> Gemfibrozil M2 (Benzyl Alcohol Metabolite) [periplasm] | several | - | - | -
M1 Glucuronide diffusion extracellular to periplasm | M1 Glucuronide [extracellular space] <=> M1 Glucuronide [periplasm] | several | - | - | -
Glucuronate transport in via proton symport M1 Glucuronide, periplasmatic | M1 Glucuronide [periplasm] + H+ [periplasm] => M1 Glucuronide [cytosol] + H+ [cytosol] | several | - | - | -
beta-glucuronidase reaction product export Gemfibrozil M1 (4-Ring Hydroxylated Metabolite), periplasmatic | Gemfibrozil M1 (4-Ring Hydroxylated Metabolite) [cytosol] => Gemfibrozil M1 (4-Ring Hydroxylated Metabolite) [periplasm] | several | - | - | -
Gemfibrozil M1 (4-Ring Hydroxylated Metabolite) diffusion extracellular to periplasm | Gemfibrozil M1 (4-Ring Hydroxylated Metabolite) [extracellular space] <=> Gemfibrozil M1 (4-Ring Hydroxylated Metabolite) [periplasm] | several | - | - | -
beta-glucuronidase reaction product export Gemfibrozil, periplasmatic | Gemfibrozil [cytosol] => Gemfibrozil [periplasm] | several | - | - | -
Gemfibrozil diffusion extracellular to periplasm | Gemfibrozil [extracellular space] <=> Gemfibrozil [periplasm] | several | - | - | -
glucuronide-thiomethyl-acetaminophen conjugate diffusion extracellular to periplasm | glucuronide-thiomethyl-acetaminophen conjugate [extracellular space] <=> glucuronide-thiomethyl-acetaminophen conjugate [periplasm] | several | - | - | -
Glucuronate transport in via proton symport glucuronide-thiomethyl-acetaminophen conjugate, periplasmatic | glucuronide-thiomethyl-acetaminophen conjugate [periplasm] + H+ [periplasm] => glucuronide-thiomethyl-acetaminophen conjugate [cytosol] + H+ [cytosol] | several | - | - | -
Water diffusion extracellular to periplasm | H2O [extracellular space] <=> H2O [periplasm] | several | - | - | -
H2O Transport via Diffusion, periplasmatic | H2O [periplasm] <=> H2O [cytosol] | several | - | - | -
Hydrogen sulfide diffusion extracellular to periplasm | Hydrogen sulfide [extracellular space] <=> Hydrogen sulfide [periplasm] | several | - | - | -
h2s transport (diffusion), periplasmatic | Hydrogen sulfide [periplasm] <=> Hydrogen sulfide [cytosol] | several | - | - | -
Mercury (Hg+2) ABC transporter, periplasmatic | ATP [cytosol] + H2O [cytosol] + Hg2+ [cytosol] => ADP [cytosol] + H+ [cytosol] + Hg2+ [periplasm] + phosphate [cytosol] | several | - | - | -
Hg2+ diffusion extracellular to periplasm | Hg2+ [extracellular space] <=> Hg2+ [periplasm] | several | - | - | -
L-histidine diffusion extracellular to periplasm | L-histidine [extracellular space] <=> L-histidine [periplasm] | several | - | - | -
Transport of L-Histidine by Y+ Transporter, periplasmatic | L-histidine [cytosol] <=> L-histidine [periplasm] | several | - | - | -
L-histidine transport via ABC system, periplasmatic | ATP [cytosol] + H2O [cytosol] + L-histidine [periplasm] => ADP [cytosol] + H+ [cytosol] + L-histidine [cytosol] + phosphate [cytosol] | several | 3.6.3.21 | - | -
L histidine transport in via proton symport, periplasmatic | H+ [periplasm] + L-histidine [periplasm] => H+ [cytosol] + L-histidine [cytosol] | several | - | - | -
Hesperetin 3,7-Diglucuronide diffusion extracellular to periplasm | Hesperetin 3,7-Diglucuronide [extracellular space] <=> Hesperetin 3,7-Diglucuronide [periplasm] | several | - | - | -
Glucuronate transport in via proton symport Hesperetin 3 7-Diglucuronide, periplasmatic | H+ [periplasm] + Hesperetin 3,7-Diglucuronide [periplasm] => H+ [cytosol] + Hesperetin 3,7-Diglucuronide [cytosol] | several | - | - | -
Hesperetin 3-O-Glucuronide 7-Sulfate diffusion extracellular to periplasm | Hesperetin 3-O-Glucuronide 7-Sulfate [extracellular space] <=> Hesperetin 3-O-Glucuronide 7-Sulfate [periplasm] | several | - | - | -
Glucuronate transport in via proton symport Hesperetin 3-O-Glucuronide 7-Sulfate, periplasmatic | H+ [periplasm] + Hesperetin 3-O-Glucuronide 7-Sulfate [periplasm] => H+ [cytosol] + Hesperetin 3-O-Glucuronide 7-Sulfate [cytosol] | several | - | - | -
Hesperetin 3-O-Glucuronide (Aglycone Of Hesperidin) diffusion extracellular to periplasm | Hesperetin 3-O-Glucuronide (Aglycone Of Hesperidin) [extracellular space] <=> Hesperetin 3-O-Glucuronide (Aglycone Of Hesperidin) [periplasm] | several | - | - | -
Glucuronate transport in via proton symport Hesperetin 3-O-Glucuronide (Aglycone Of Hesperidin), periplasmatic | H+ [periplasm] + Hesperetin 3-O-Glucuronide (Aglycone Of Hesperidin) [periplasm] => H+ [cytosol] + Hesperetin 3-O-Glucuronide (Aglycone Of Hesperidin) [cytosol] | several | - | - | -
beta-glucuronidase reaction product export Hesperetin 3-O-Glucuronide (Aglycone Of Hesperidin), periplasmatic | Hesperetin 3-O-Glucuronide (Aglycone Of Hesperidin) [cytosol] => Hesperetin 3-O-Glucuronide (Aglycone Of Hesperidin) [periplasm] | several | - | - | -
beta-glucuronidase reaction product export Hesperetin 3-O-Sulfate, periplasmatic | Hesperetin 3-O-Sulfate [cytosol] => Hesperetin 3-O-Sulfate [periplasm] | several | - | - | -
Hesperetin 3-O-Sulfate diffusion extracellular to periplasm | Hesperetin 3-O-Sulfate [extracellular space] <=> Hesperetin 3-O-Sulfate [periplasm] | several | - | - | -
Hesperetin 7-O-Glucuronide 3-Sulfate diffusion extracellular to periplasm | Hesperetin 7-O-Glucuronide 3-Sulfate [extracellular space] <=> Hesperetin 7-O-Glucuronide 3-Sulfate [periplasm] | several | - | - | -
Glucuronate transport in via proton symport Hesperetin 7-O-Glucuronide 3-Sulfate, periplasmatic | H+ [periplasm] + Hesperetin 7-O-Glucuronide 3-Sulfate [periplasm] => H+ [cytosol] + Hesperetin 7-O-Glucuronide 3-Sulfate [cytosol] | several | - | - | -
Hesperetin 7-O-Glucuronide (Aglycone Of Hesperidin) diffusion extracellular to periplasm | Hesperetin 7-O-Glucuronide (Aglycone Of Hesperidin) [extracellular space] <=> Hesperetin 7-O-Glucuronide (Aglycone Of Hesperidin) [periplasm] | several | - | - | -
Glucuronate transport in via proton symport Hesperetin 7-O-Glucuronide (Aglycone Of Hesperidin), periplasmatic | H+ [periplasm] + Hesperetin 7-O-Glucuronide (Aglycone Of Hesperidin) [periplasm] => H+ [cytosol] + Hesperetin 7-O-Glucuronide (Aglycone Of Hesperidin) [cytosol] | several | - | - | -
beta-glucuronidase reaction product export Hesperetin 7-O-Glucuronide (Aglycone Of Hesperidin), periplasmatic | Hesperetin 7-O-Glucuronide (Aglycone Of Hesperidin) [cytosol] => Hesperetin 7-O-Glucuronide (Aglycone Of Hesperidin) [periplasm] | several | - | - | -
beta-glucuronidase reaction product export Hesperetin 7-O-Sulfate, periplasmatic | Hesperetin 7-O-Sulfate [cytosol] => Hesperetin 7-O-Sulfate [periplasm] | several | - | - | -
Hesperetin 7-O-Sulfate diffusion extracellular to periplasm | Hesperetin 7-O-Sulfate [extracellular space] <=> Hesperetin 7-O-Sulfate [periplasm] | several | - | - | -
beta-glucuronidase reaction product export Hesperetin, periplasmatic | Hesperetin [cytosol] => Hesperetin [periplasm] | several | - | - | -
Hesperetin diffusion extracellular to periplasm | Hesperetin [extracellular space] <=> Hesperetin [periplasm] | several | - | - | -
Hypoxanthine diffusion extracellular to periplasm | Hypoxanthine [extracellular space] <=> Hypoxanthine [periplasm] | several | - | - | -
Hypoxanthine Transport, periplasmatic | Hypoxanthine [periplasm] <=> Hypoxanthine [cytosol] | several | - | - | -
proton diffusion extracellular to periplasm | H+ [extracellular space] <=> H+ [periplasm] | several | - | - | -
ibuprofen acyl glucuronide diffusion extracellular to periplasm | ibuprofen acyl glucuronide [extracellular space] <=> ibuprofen acyl glucuronide [periplasm] | several | - | - | -
Glucuronate transport in via proton symport ibuprofen acyl glucuronide, periplasmatic | H+ [periplasm] + ibuprofen acyl glucuronide [periplasm] => H+ [cytosol] + ibuprofen acyl glucuronide [cytosol] | several | - | - | -
beta-glucuronidase reaction product export ibuprofen-S, periplasmatic | ibuprofen-S [cytosol] => ibuprofen-S [periplasm] | several | - | - | -
ibuprofen-S diffusion extracellular to periplasm | ibuprofen-S [extracellular space] <=> ibuprofen-S [periplasm] | several | - | - | -
L-Idonate diffusion extracellular to periplasm | L-Idonate [extracellular space] <=> L-Idonate [periplasm] | several | - | - | -
L-idonate transport via proton symport, reversible, periplasmatic | H+ [periplasm] + L-Idonate [periplasm] <=> H+ [cytosol] + L-Idonate [cytosol] | several | 3.6.3 | - | -
L-isoleucine diffusion extracellular to periplasm | L-isoleucine [extracellular space] <=> L-isoleucine [periplasm] | several | - | - | -
L-isoleucine transport via ABC system, periplasmatic | ATP [cytosol] + H2O [cytosol] + L-isoleucine [periplasm] => ADP [cytosol] + H+ [cytosol] + L-isoleucine [cytosol] + phosphate [cytosol] | several | - | - | -
L-isoleucine reversible transport via proton symport, periplasmatic | H+ [periplasm] + L-isoleucine [periplasm] <=> H+ [cytosol] + L-isoleucine [cytosol] | several | - | - | -
Indomethacin Glucuronide diffusion extracellular to periplasm | Indomethacin Glucuronide [extracellular space] <=> Indomethacin Glucuronide [periplasm] | several | - | - | -
Glucuronate transport in via proton symport Indomethacin Glucuronide, periplasmatic | H+ [periplasm] + Indomethacin Glucuronide [periplasm] => H+ [cytosol] + Indomethacin Glucuronide [cytosol] | several | - | - | -
beta-glucuronidase reaction product export Indomethacin, periplasmatic | Indomethacin [cytosol] => Indomethacin [periplasm] | several | - | - | -
Indomethacin diffusion extracellular to periplasm | Indomethacin [extracellular space] <=> Indomethacin [periplasm] | several | - | - | -
myo-inositol diffusion extracellular to periplasm | myo-inositol [extracellular space] <=> myo-inositol [periplasm] | several | - | - | -
Transport of Inositol via Proton Symport, periplasmatic | H+ [periplasm] + myo-inositol [periplasm] <=> H+ [cytosol] + myo-inositol [cytosol] | several | - | - | -
Indanyl Glucuronide M1 diffusion extracellular to periplasm | Indanyl Glucuronide M1 [extracellular space] <=> Indanyl Glucuronide M1 [periplasm] | several | - | - | -
Glucuronate transport in via proton symport Indanyl Glucuronide M1, periplasmatic | H+ [periplasm] + Indanyl Glucuronide M1 [periplasm] => H+ [cytosol] + Indanyl Glucuronide M1 [cytosol] | several | - | - | -
beta-glucuronidase reaction product export Indinavir, periplasmatic | Indinavir [cytosol] => Indinavir [periplasm] | several | - | - | -
Indinavir diffusion extracellular to periplasm | Indinavir [extracellular space] <=> Indinavir [periplasm] | several | - | - | -
Isoniazid diffusion extracellular to periplasm | Isoniazid [extracellular space] <=> Isoniazid [periplasm] | several | - | - | -
Isoniazid permease, periplasmatic | Isoniazid [periplasm] <=> Isoniazid [cytosol] | several | - | - | -
Isosorbide 5-Mononitrate 2-Beta-D-Glucuronide diffusion extracellular to periplasm | Isosorbide 5-Mononitrate 2-Beta-D-Glucuronide [extracellular space] <=> Isosorbide 5-Mononitrate 2-Beta-D-Glucuronide [periplasm] | several | - | - | -
Glucuronate transport in via proton symport Isosorbide 5-Mononitrate 2-Beta-D-Glucuronide, periplasmatic | H+ [periplasm] + Isosorbide 5-Mononitrate 2-Beta-D-Glucuronide [periplasm] => H+ [cytosol] + Isosorbide 5-Mononitrate 2-Beta-D-Glucuronide [cytosol] | several | - | - | -
beta-glucuronidase reaction product export Isosorbide 5-Mononitrate, periplasmatic | Isosorbide 5-Mononitrate [cytosol] => Isosorbide 5-Mononitrate [periplasm] | several | - | - | -
Isosorbide 5-Mononitrate  diffusion extracellular to periplasm | Isosorbide 5-Mononitrate [extracellular space] <=> Isosorbide 5-Mononitrate [periplasm] | several | - | - | -
Ketoprofen Glucuronide diffusion extracellular to periplasm | Ketoprofen Glucuronide [extracellular space] <=> Ketoprofen Glucuronide [periplasm] | several | - | - | -
Glucuronate transport in via proton symport Ketoprofen Glucuronide, periplasmatic | H+ [periplasm] + Ketoprofen Glucuronide [periplasm] => H+ [cytosol] + Ketoprofen Glucuronide [cytosol] | several | - | - | -
beta-glucuronidase reaction product export Ketoprofen (2-(3-Benzoylphenyl)Propionic Acid), periplasmatic | Ketoprofen (2-(3-Benzoylphenyl)Propionic Acid) [cytosol] => Ketoprofen (2-(3-Benzoylphenyl)Propionic Acid) [periplasm] | several | - | - | -
Ketoprofen (2-(3-Benzoylphenyl)Propionic Acid) diffusion extracellular to periplasm | Ketoprofen (2-(3-Benzoylphenyl)Propionic Acid) [extracellular space] <=> Ketoprofen (2-(3-Benzoylphenyl)Propionic Acid) [periplasm] | several | - | - | -